One subsystem of AGORA2 Enterococcus faecium E1050, a genome-scale metabolic model of Enterococcus faecium E1050, version 2.01: 4 reactions and 4 genes.

- Dimethylallyl diphosphate + Isopentenyl diphosphate → Geranyl diphosphate + Diphosphate in the cytosol. Dimethylallyltranstransferase (EC 2.5.1.1), encoded by unknown genes and OGQ_RS12515 and unknown gene.
- Geranyl diphosphate + Isopentenyl diphosphate → Farnesyl diphosphate + Diphosphate in the cytosol. Geranyltranstransferase (EC 2.5.1.10), encoded by unknown genes and OGQ_RS12515.
- Farnesyl diphosphate + Isopentenyl diphosphate → 2-trans,6-trans,10-trans-geranylgeranyl diphosphate(3-) + Diphosphate in the cytosol. Farnesyltranstransferase (EC 2.5.1.29), encoded by OGQ_RS14795 or OGQ_RS14790.
- Farnesyl diphosphate + Isopentenyl diphosphate → Diphosphate + trans,trans,cis-Geranylgeranyl diphosphate in the cytosol. Farnesyltranstransferase (Trans, Trans, Cis-Geranylgeranyl Diphosphate-Generating) (EC 2.5.1.-), encoded by OGQ_RS08170.

Genes: OGQ_RS12515, OGQ_RS14795, OGQ_RS14790, OGQ_RS08170

Subsystem: Cholesterol metabolism